2-Acyl-sn-glycero-3-phosphoethanolamine (N-C12:0) metabolism (SMP0678194)

Organism: Escherichia coli O157:H7
Category: Metabolite Pathway / Metabolic
Propagated by homology from SMP0653513

Summary
The metabolism of 1-Acyl-sn-glycero-3-phosphoethanolamine compounds represents a tightly coordinated sequence of biosynthetic and degradative processes that connect lipid metabolism with central carbon pathways such as glycolysis. The pathway typically begins with the formation of glycerol 3-phosphate, generated through the NADPH-dependent reduction of dihydroxyacetone phosphate (DHAP) by glycerol-3-phosphate dehydrogenase, linking the lipid pathway to glycolytic intermediates. This glycerol 3-phosphate then serves as a foundational scaffold for phospholipid biosynthesis. In the first acylation step, glycerol-3-phosphate acyltransferase transfers an acyl group from a corresponding acyl-CoA (such as lauroyl-, myristoyl-, or palmitoyl-CoA) to the sn-1 position, producing a lysophosphatidic acid (LysoPA) species. A second acyl chain, typically unsaturated, is added at the sn-2 position by 1-acylglycerol-3-phosphate O-acyltransferase, forming a fully acylated phosphatidic acid (PA). This PA is then activated by CDP-diglyceride synthetase using cytidine triphosphate (CTP) to yield CDP-diacylglycerol (CDP-DG), a key intermediate in the biosynthesis of phospholipids. Through the action of phosphatidylserine synthase, L-serine is incorporated to form phosphatidylserine (PS), which is subsequently decarboxylated by phosphatidylserine decarboxylase to produce phosphatidylethanolamine (PE). This PE can then undergo N-acylation of its ethanolamine headgroup, catalyzed by phospholipase A1, which transfers an additional acyl group (often saturated) from an acyl-CoA to form 1-Acyl-sn-glycero-3-phosphoethanolamine (N-acyl-PE). At this point, the N-acyl-PE molecule may function as a membrane-associated signaling or structural lipid. However, it can also be routed back into central metabolism. Glycerophosphoryl diester phosphodiesterase hydrolyzes the compound to yield 1-acyl-sn-glycerol 3-phosphate, ethanolamine, and a proton. The liberated ethanolamine is further catabolized by ethanolamine ammonia-lyase, which converts it into acetaldehyde and ammonia. Acetaldehyde is then oxidized by acetaldehyde dehydrogenase in the presence of NAD⁺ and Coenzyme A to form acetyl-CoA, a core metabolic intermediate that feeds directly into the TCA cycle or glycolysis via the acetyl-CoA.

References
PMID 8041620, PMID 9278503, PMID 16738553, PMID 10074094, PMID 6251087, PMID 6997313, PMID 1557036, PMID 2995358, PMID 2002065, PMID 9205837, PMID 3042771, PMID 7610040, PMID 1851953, PMID 2829735, PMID 9098055